output_orthofinder_from_sf301 (PaulineGHG/aucomana): 3-methylbutanol biosynthesis (engineered)
Organism: an organism or community that the file does not name
4 reactions and 4 genes.

1. 2-isopropylmalate synthase (2-ISOPROPYLMALATESYN-RXN)
   3-methyl-2-oxobutanoate + H2O + acetyl-CoA → H+ + (2S)-2-isopropylmalate + coenzyme A  (cytosol)
   Genes: ECIAI1_0075

2. 3-isopropylmalate dehydratase (3-ISOPROPYLMALISOM-RXN)
   2-isopropylmaleate + H2O ⇌ (2S)-2-isopropylmalate  (cytosol)
   Genes: (ECIAI1_0073) or (ECIAI1_0072)

3. 3-isopropylmalate dehydrogenase (3-ISOPROPYLMALDEHYDROG-RXN)
   (2R,3S)-3-isopropylmalate + NAD+ → (2S)-2-isopropyl-3-oxosuccinate + NADH + H+  (cytosol)
   Genes: ECIAI1_0074

4. 3-isopropylmalate dehydratase (RXN-8991)
   (2R,3S)-3-isopropylmalate ⇌ 2-isopropylmaleate + H2O  (cytosol)
   Genes: ECIAI1_0072

Genes: ECIAI1_0075, ECIAI1_0074, ECIAI1_0073, ECIAI1_0072